One subsystem of SRR9274671.asm1 (Gibbons-Lab/2021_microbiome_course_data), a genome-scale metabolic model of an organism or community that the file does not name: 3 reactions and 3 genes.
The model file names no subsystems; reactions are grouped by the subsystem or pathway that their identifiers have in BiGG, VMH, KEGG or MetaCyc, so a group may be only a fragment of its pathway.

1. 1,3-propanediol dehydrogenase, EC 1.1.1.202
   3-Hydroxypropanal + H+ + NADH <-> 1,3-Propanediol + NAD+  (cytosol)
   Genes: k141_49_26

2. Fumarate reductase / succinate dehydrogenase (irreversible) (periplasmic, membrane potential dissipating)
   2 H+ [periplasm] + Menaquinone 8 [cytosol] + Succinate [cytosol] -> Fumarate [cytosol] + 2 H+ [cytosol] + Menaquinol 8 [cytosol]
   Genes: k141_60_27

3. Pyruvate,phosphate dikinase., EC 2.7.9.1
   ATP + Phosphate + Pyruvate -> AMP + H+ + Phosphoenolpyruvate + Diphosphate  (cytosol)
   Genes: k141_18_11

Subsystem: Central Metabolism